One subsystem of AGORA 1.03 Vibrio parahaemolyticus RIMD 2210633, a genome-scale metabolic model of Vibrio parahaemolyticus RIMD 2210633: 9 reactions and 10 genes.

reaction | equation | compartment | EC | gene rule | PMID
acetyl-CoA C-acyltransferase (butanoyl-CoA) (r) | Acetyl-CoA + Butanoyl-CoA ⇌ 3-Oxohexanoyl-CoA + CoA | cytosol | 2.3.1.16, 2.3.1.9 | (g.421.peg.2156 or g.421.peg.3756) or (g.421.peg.2474 or g.421.peg.1636 or g.421.peg.3838) or (g.421.peg.1636 or g.421.peg.3838 or g.421.peg.2474) | -
acetyl-CoA C-acyltransferase (hexanoyl-CoA) (r) | Acetyl-CoA + Hexanoyl-CoA (n-C6:0CoA) ⇌ 3-Oxooctanoyl-CoA + CoA | cytosol | 2.3.1.9 | (g.421.peg.3756 or g.421.peg.2156) or (g.421.peg.2474 or g.421.peg.3838 or g.421.peg.1636) | -
acetyl-CoA C-acyltransferase (octanoyl-CoA) (r) | Acetyl-CoA + Octanoyl-CoA (n-C8:0CoA) ⇌ 3-Oxodecanoyl-CoA + CoA | cytosol | 2.3.1.16, 2.3.1.9 | (g.421.peg.2156 or g.421.peg.3756) or (g.421.peg.2474 or g.421.peg.3838 or g.421.peg.1636) | -
acetyl-CoA C-acyltransferase (decanoyl-CoA) (r) | Acetyl-CoA + Decanoyl-CoA (n-C10:0CoA) ⇌ 3-Oxododecanoyl-CoA + CoA | cytosol | 2.3.1.9 | (g.421.peg.3756 or g.421.peg.2156) or (g.421.peg.2474 or g.421.peg.1636 or g.421.peg.3838) | -
acetyl-CoA C-acyltransferase (dodecanoyl-CoA) (r) | Acetyl-CoA + Dodecanoyl-CoA (n-C12:0CoA) ⇌ 3-Oxotetradecanoyl-CoA + CoA | cytosol | 2.3.1.16, 2.3.1.9 | (g.421.peg.2156 or g.421.peg.3756) or (g.421.peg.3838 or g.421.peg.1636 or g.421.peg.2474) | -
acetyl-CoA C-acyltransferase (tetradecanoyl-CoA) (r) | Acetyl-CoA + Tetradecanoyl-CoA (n-C14:0CoA) ⇌ 3-oxopalmitoyl-CoA(4-) + CoA | cytosol | 2.3.1.155, 2.3.1.16, 2.3.1.9 | (g.421.peg.2156 or g.421.peg.3756) or (g.421.peg.2474 or g.421.peg.1636 or g.421.peg.3838) | -
fatty-acyl-ACP hydrolase | H2O + Octanoyl-ACP (n-C8:0ACP) → acyl carrier protein + H+ + octanoate (n-C8:0) | cytosol | 3.1.2.21 | g.421.peg.2413 | -
Acetyl Coenzyme A Acp Transacylase | acyl carrier protein + Acetyl-CoA ⇌ Acetyl-ACP + CoA | cytosol | 2.3.1.-, 2.3.1.179, 2.3.1.180 | (g.421.peg.3788 or g.421.peg.1849) and g.421.peg.1248 | -
Malonyl Coenzyme A-Acp Transacylase | acyl carrier protein + Malonyl-CoA ⇌ CoA + Malonyl-[acyl-carrier protein] | cytosol | 2.3.1.-, 2.3.1.0, 2.3.1.39 | g.421.peg.1169 | -

Subsystem: Fatty acid oxidation